A KEGG organism pathway
Organism: Chryseobacterium sp. 3008163 (Prokaryotes > Bacteria > Bacteroidota > Chryseobacterium)
Genes are placed on KEGG's reference pathway by orthology. The organism may not use every step.

Genes:
* EAG08_00980: aspartate/glutamate racemase family protein [K01779; EC 5.1.1.13]

Compounds on the reference map, across all species:
L-Serine; Viomycin; Bleomycin B2; Microcystin LR; Gramicidin S; Pristinamycin IA; Mycosubtilin; Tyrocidine; Fengycin; Surfactin; Lichenysin D; Iturin A; Bacillomycin D; Syringomycin; Bacitracin A; Aminomalonyl-[acp]; Colibactin

The pathway described above: Nonribosomal peptide structures - Chryseobacterium sp. 3008163
KEGG pathway chrs01054
Class: Metabolism > Metabolism of terpenoids and polyketides
